One subsystem of JB_bin_11_pep (JianfengLiu1/Biohydrogen_GEMs_iMeta), a genome-scale metabolic model of an organism or community that the file does not name: 4 reactions.
The model file names no subsystems; reactions are grouped by the subsystem or pathway that their identifiers have in BiGG, VMH, KEGG or MetaCyc, so a group may be only a fragment of its pathway.

- Reduced FMN + O2 + Taurine => Aminoacetaldehyde + FMN C17H19N4O9P + H2O + H+ + Sulfite in the cytosol. FMNH2 dependent monooxygenase, no gene assigned. MetaNetX MNXR99498.
- Aminoacetaldehyde + H2O + NAD+ <=> Glycine + 2 H+ + NADH in the cytosol. Aminoacetaldehyde oxidation, no gene assigned. MetaNetX MNXR95752.
- Methanethiol + 3 H2O + 3 NADP+ <=> 4 H+ + Methanesulfonate + 3 NADPH in the cytosol. Metanesulfonate reductase  NADPH2 (EC 1.8.2.2), no gene assigned. MetaNetX MNXR101743.
- 2 H+ + Adenosine 3',5'-bisphosphate + Sulfate <=> H2O + 3'-Phosphoadenylyl sulfate in the cytosol. PAPSSH (EC 3.6.2.2), no gene assigned. Rhea 11232, 11233; KEGG R00507; MetaNetX MNXR102378.

Subsystem: Sulfur metabolism